Cysteine and methionine metabolism in Yersinia pseudotuberculosis serotype IB (strain PB1/+)
Subsystem of Path2Models BMID000000140483, a genome-scale metabolic model of Yersinia pseudotuberculosis serotype IB (strain PB1/+). It holds 45 reactions and 57 genes.
The model assigns no subsystems; reactions are grouped by the KEGG pathway of their KEGG reaction, so a group may be only a fragment of its pathway. Arrows are two-way because the pipeline did not curate directions.

1. ATP:L-aspartate 4-phosphotransferase, EC 2.7.2.4
   ATP + L-aspartate(1-) ⇌ 4-phosphonato-L-aspartic acid(2-) + ADP  (intracellular)
   Genes: YPTS_0109 or YPTS_0626 or YPTS_3836 or MetaCyc_GHIH_3976_MONOMER
   KEGG R00480

2. L-Aspartate-4-semialdehyde:NADP+ oxidoreductase (phosphorylating), EC 1.2.1.11
   H(+) + 4-phosphonato-L-aspartic acid(2-) + NADPH ⇌ L-aspartate 4-semialdehyde + NADP(+) + phosphate  (intracellular)
   Genes: YPTS_3990 or MetaCyc_GHIH_2841_MONOMER or MetaCyc_GHIH_4131_MONOMER
   KEGG R02291

3. L-Homoserine:NAD+ oxidoreductase, EC 1.1.1.3
   H(+) + NADH(2-) + L-aspartate 4-semialdehyde ⇌ L-homoserine zwitterion + NAD(+)  (intracellular)
   Genes: YPTS_0109 or YPTS_0626
   KEGG R01773

4. L-homoserine:NADP+ oxidoreductase, EC 1.1.1.3
   H(+) + L-aspartate 4-semialdehyde + NADPH ⇌ L-homoserine zwitterion + NADP(+)  (intracellular)
   Genes: YPTS_0109 or YPTS_0626 or MetaCyc_GHIH_196_MONOMER or MetaCyc_GHIH_730_MONOMER
   KEGG R01775

5. Succinyl-CoA:L-homoserine O-succinyltransferase, EC 2.3.1.46
   CoA + O-succinyl-L-homoserinate(1-) ⇌ L-homoserine zwitterion + succinyl-CoA(5-)  (intracellular)
   Genes: YPTS_3844
   KEGG R01777

6. S-methyl-5-thio-D-ribulose-1-phosphate hydro-lyase, EC 4.2.1.109
   H2O + 5-(methylsulfanyl)-2,3-dioxopentyl phosphate(2-) ⇌ S-methyl-5-thio-D-ribulose 1-phosphate(2-)  (intracellular)
   Genes: YPTS_0915 or MetaCyc_GHIH_1025_MONOMER
   KEGG R07392

7. 5-Methylthio-5-deoxy-D-ribose-1-phosphate ketol-isomerase, EC 5.3.1.23
   S-methyl-5-thio-alpha-D-ribose 1-phosphate(2-) ⇌ S-methyl-5-thio-D-ribulose 1-phosphate(2-)  (intracellular)
   Genes: YPTS_0918 or MetaCyc_GHIH_1028_MONOMER
   KEGG R04420

8. ATP:S5-methyl-5-thio-D-ribose 1-phosphotransferase, EC 2.7.1.100
   H(+) + S-methyl-5-thio-alpha-D-ribose 1-phosphate(2-) + ADP ⇌ ATP + 5-S-methyl-5-thio-alpha-D-ribofuranose  (intracellular)
   Genes: YPTS_0919 or MetaCyc_GHIH_1029_MONOMER
   KEGG R04143

9. Methylthioadenosine methylthioribohydrolase, EC 3.2.2.16, 3.2.2.9
   adenine + 5-S-methyl-5-thio-alpha-D-ribofuranose ⇌ 5'-S-methyl-5'-thioadenosine + H2O  (intracellular)
   Genes: YPTS_0780 or MetaCyc_GHIH_884_MONOMER
   KEGG R01401

10. S-adenosylmethioninamine:putrescine 3-aminopropyltransferase, EC 2.5.1.16
   H(+) + spermidine(3+) + 5'-S-methyl-5'-thioadenosine ⇌ putrescine + S-adenosylmethioninaminium  (intracellular)
   Genes: YPTS_0751 or MetaCyc_GHIH_855_MONOMER
   KEGG R01920

11. S-adenosyl-L-methionine carboxy-lyase [(5-deoxy-5-adenosyl)(3-aminopropyl)methylsulfonium-forming], EC 4.1.1.50
   H(+) + S-adenosyl-L-methionine ⇌ CO(2) + S-adenosylmethioninaminium  (intracellular)
   Genes: YPTS_0750 or MetaCyc_GHIH_854_MONOMER
   KEGG R00178

12. S-adenosylmethioninamine:spermidine 3-aminopropyltransferase, EC 2.5.1.16, 2.5.1.22
   H(+) + 5'-S-methyl-5'-thioadenosine + spermine(4+) ⇌ spermidine(3+) + S-adenosylmethioninaminium  (intracellular)
   Genes: YPTS_0751 or MetaCyc_GHIH_855_MONOMER
   KEGG R02869

13. L-cystathionine L-homocysteine-lyase (deaminating; pyruvate-forming), EC 4.4.1.8
   H2O + L-cystathionine dizwitterion ⇌ homocysteine zwitterion + NH4(+) + pyruvate  (intracellular)
   Genes: YPTS_0359 or YPTS_2276 or YPTS_2826 or YPTS_3524 or MetaCyc_GHIH_457_MONOMER or MetaCyc_GHIH_3663_MONOMER
   KEGG R01286

14. 5-Methyltetrahydrofolate:L-homocysteine S-methyltransferase, EC 2.1.1.13, 2.1.1.14
   L-methionine zwitterion + (6S)-5,6,7,8-tetrahydrofolate ⇌ homocysteine zwitterion + 5-methyltetrahydrofolate(2-)  (intracellular)
   Genes: YPTS_3839 or YPTS_0264 or MetaCyc_GHIH_3979_MONOMER
   KEGG R00946

15. 5-Methyltetrahydropteroyltri-L-glutamate:L-homocysteine S-methyltransferase, EC 2.1.1.14
   homocysteine zwitterion + 5-methyltetrahydropteroyltri-L-glutamate(4-) ⇌ tetrahydropteroyltri-L-glutamate(4-) + L-methionine zwitterion  (intracellular)
   Genes: YPTS_0264 or YPTS_3839 or MetaCyc_GHIH_357_MONOMER
   KEGG R04405

16. R07396, EC 2.6.1.2, 2.6.1.42, 2.6.1.5, 2.6.1.57, 2.6.1.6, 2.6.1.73
   4-methylthio-2-oxobutanoate + L-glutamate ⇌ 2-oxoglutarate + L-methionine zwitterion  (intracellular)
   Genes: YPTS_0400
   KEGG R07396

17. L-cysteate:2-oxoglutarate aminotransferase, EC 2.6.1.1
   2-oxoglutarate + L-cysteate(1-) ⇌ 3-sulfonatopyruvate(2-) + L-glutamate  (intracellular)
   Genes: YPTS_1536 or MetaCyc_GHIH_1655_MONOMER
   KEGG R02433

18. 3-sulfino-L-alanine:2-oxoglutarate aminotransferase, EC 2.6.1.-, 2.6.1.1
   2-oxoglutarate + 3-sulfino-L-alanine ⇌ 3-sulfinyl-pyruvate + L-glutamate  (intracellular)
   Genes: YPTS_1536 or MetaCyc_GHIH_1655_MONOMER
   KEGG R02619

19. R04861
   H(+) + pyruvate + HSO(3)(-) ⇌ H(+) + H2O + 3-sulfinyl-pyruvate  (intracellular)
   KEGG R04861

20. L-Cysteine:2-oxoglutarate aminotransferase, EC 2.6.1.1, 2.6.1.3
   2-oxoglutarate + L-cysteine zwitterion ⇌ 3-mercaptopyruvate + L-glutamate  (intracellular)
   Genes: YPTS_1536
   KEGG R00895

21. 3-Mercaptopyruvate:cyanide sulfurtransferase, EC 2.8.1.2
   pyruvate + trioxidosulfanidosulfate(1-) ⇌ 3-mercaptopyruvate + HSO(3)(-)  (intracellular)
   Genes: YPTS_1323
   KEGG R03105

22. L-cysteine:2-oxoglutarate aminotransferase, EC 2.6.1.1
   2-oxoglutarate + L-cysteine zwitterion ⇌ 3-mercaptopyruvate + glutamate(1-)  (intracellular)
   Genes: YPTS_1536
   KEGG R00896

23. O-acetyl-L-homoserine acetate-lyase (L-homocysteine forming), EC 2.5.1.49
   H(+) + thioredoxin + trioxidosulfanidosulfate(1-) + O-acetyl-L-homoserine zwitterion ⇌ homocysteine zwitterion + thioredoxin disulfide + acetate + HSO(3)(-)  (intracellular)
   Genes: YPTS_0108
   KEGG R02026

24. O3-acetyl-L-serine:hydrogen-sulfide 2-amino-2-carboxyethyltransferase, EC 2.5.1.47, 2.5.1.49, 2.5.1.65, 4.2.99.8
   acetate + L-cysteine zwitterion ⇌ O-acetyl-L-serine zwitterion + hydrogen sulfide  (intracellular)
   Genes: YPTS_1010 or YPTS_2814 or YPTS_2831 or YPTS_4071 or MetaCyc_GHIH_2946_MONOMER or MetaCyc_GHIH_2963_MONOMER
   KEGG R00897

25. acetyl-CoA:L-serine O-acetyltransferase, EC 2.3.1.30
   CoA + O-acetyl-L-serine zwitterion ⇌ acetyl-CoA(4-) + L-serine  (intracellular)
   Genes: YPTS_0067 or MetaCyc_GHIH_154_MONOMER
   KEGG R00586

26. L-Serine hydro-lyase, EC 4.3.1.17
   2-aminoacrylic acid + H2O ⇌ L-serine  (intracellular)
   Genes: YPTS_1771
   KEGG R00590

27. O3-Acetyl-L-serine acetate-lyase (adding hydrogen sulfide), EC 2.5.1.47, 2.5.1.48
   H(+) + S-sulfo-L-cysteine + acetate ⇌ trioxidosulfanidosulfate(1-) + O-acetyl-L-serine zwitterion  (intracellular)
   Genes: YPTS_2831
   KEGG R03132

28. O4-succinyl-L-homoserine:hydrogen sulfide S-(3-amino-3-carboxypropyl)transferase, EC 2.5.1.-, 2.5.1.48, 4.2.99.9
   O-succinyl-L-homoserinate(1-) + hydrogen sulfide ⇌ homocysteine zwitterion + succinate(2-)  (intracellular)
   Genes: YPTS_0108
   KEGG R01288

29. S-(5-deoxy-D-ribos-5-yl)-L-homocysteine homocysteine-lyase [(4S)-4,5-dihydroxypentan-2,3-dione-forming], EC 4.4.1.21
   homocysteine zwitterion + (S)-4,5-dihydroxypentane-2,3-dione ⇌ S-(5-deoxy-D-ribos-5-yl)-L-homocysteine zwitterion  (intracellular)
   Genes: YPTS_0866 or MetaCyc_GHIH_975_MONOMER
   KEGG R01291

30. S-Adenosyl-L-homocysteine homocysteinylribohydrolase, EC 3.2.2.9
   adenine + S-(5-deoxy-D-ribos-5-yl)-L-homocysteine zwitterion ⇌ S-adenosyl-L-homocysteine + H2O  (intracellular)
   Genes: YPTS_0780 or MetaCyc_GHIH_884_MONOMER
   KEGG R00194

31. S-Adenosyl-L-methionine:DNA (cytosine-5-)-methyltransferase, EC 2.1.1.37
   H(+) + a DNA 5-methylcytosine + S-adenosyl-L-homocysteine ⇌ DNA-Cytosines + S-adenosyl-L-methionine  (intracellular)
   Genes: YPTS_1903
   KEGG R04858

32. ATP:L-methionine S-adenosyltransferase, EC 2.5.1.6
   H2O + ATP + L-methionine zwitterion ⇌ diphosphate(3-) + S-adenosyl-L-methionine + phosphate  (intracellular)
   Genes: YPTS_3335 or MetaCyc_GHIH_3474_MONOMER
   KEGG R00177

33. S-Adenosyl-L-methionine:L-homocysteine S-methyltransferase, EC 2.1.1.-, 2.1.1.10
   H(+) + S-adenosyl-L-homocysteine + L-methionine zwitterion ⇌ homocysteine zwitterion + S-adenosyl-L-methionine  (intracellular)
   Genes: YPTS_0264 or YPTS_3839
   KEGG R00650

34. Trimethylaminoacetate:L-homosysteine S-methyltransferase, EC 2.1.1.5
   homocysteine zwitterion + betaine ⇌ N,N-dimethylglycine zwitterion + L-methionine zwitterion  (intracellular)
   Genes: YPTS_0264 or YPTS_3839
   KEGG R02821

35. L-Methionine:oxygen oxidoreductase (deaminating), EC 1.4.3.2
   H2O + dioxygen + L-methionine zwitterion ⇌ NH4(+) + hydrogen peroxide + 4-methylthio-2-oxobutanoate  (intracellular)
   Genes: YPTS_0400
   KEGG R00648

36. 1,2-dihydroxy-5-(methylthio)pent-1-en-3-one:oxygen oxidoreductase (formate-forming), EC 1.13.11.54
   H(+) + 4-methylthio-2-oxobutanoate + formate ⇌ dioxygen + 1,2-dihydroxy-3-keto-5-methylthiopentene  (intracellular)
   Genes: YPTS_0917
   KEGG R07364

37. 1,2-dihydroxy-5-(methylthio)pent-1-en-3-one:oxygen oxidoreductase (formate- and CO-forming), EC 1.13.11.53
   H(+) + dioxygen + 1,2-dihydroxy-3-keto-5-methylthiopentene ⇌ H(+) + 3-(methylthio)propionate + carbon monoxide(1+) + formate  (intracellular)
   Genes: YPTS_0917
   KEGG R07363

38. 2-hydroxy-5-(methylthio)-3-oxopent-1-enyl phosphate phosphohydrolase, EC 3.1.3.77, 3.1.3.87
   H2O + 5-(methylsulfanyl)-2,3-dioxopentyl phosphate(2-) ⇌ H(+) + 1,2-dihydroxy-3-keto-5-methylthiopentene + phosphate  (intracellular)
   Genes: YPTS_0916 or MetaCyc_GHIH_1026_MONOMER
   KEGG R07394, R07395

39. L-Cystine L-Cysteine-lyase (deaminating), EC 4.4.1.1, 4.4.1.8
   H2O + L-cystine zwitterion ⇌ NH4(+) + pyruvate + 3-disulfanyl-L-alanine zwitterion  (intracellular)
   Genes: YPTS_0359 or YPTS_2276 or YPTS_2826 or YPTS_3524
   KEGG R02408

40. D-cysteine sulfide-lyase (deaminating; pyruvate-forming), EC 4.4.1.15
   H2O + D-cysteine zwitterion ⇌ H(+) + NH4(+) + pyruvate + hydrogen sulfide  (intracellular)
   Genes: YPTS_1846 or MetaCyc_GHIH_1965_MONOMER
   KEGG R01874

41. L-Cysteine hydrogen-sulfide-lyase (deaminating; pyruvate-forming), EC 4.1.99.1, 4.4.1.1, 4.4.1.8
   H2O + L-cysteine zwitterion ⇌ H(+) + NH4(+) + pyruvate + hydrogen sulfide  (intracellular)
   Genes: YPTS_0359 or YPTS_2276 or YPTS_2826 or YPTS_3524
   KEGG R00782

42. O-acetyl-L-homoserine:hydrogen sulfide S-(3-amino-3-carboxypropyl)transferase, EC 2.5.1.49, 4.2.99.10, 4.2.99.8
   O-acetyl-L-homoserine zwitterion + hydrogen sulfide ⇌ homocysteine zwitterion + acetate  (intracellular)
   Genes: YPTS_0108
   KEGG R01287

43. O-Acetyl-L-homoserine succinate-lyase (adding cysteine), EC 2.5.1.48, 2.5.1.49, 4.2.99.9
   H(+) + acetate + L-cystathionine dizwitterion ⇌ L-cysteine zwitterion + O-acetyl-L-homoserine zwitterion  (intracellular)
   Genes: YPTS_0108
   KEGG R03217

44. O-Succinyl-L-homoserine succinate-lyase (adding cysteine), EC 2.5.1.48, 4.2.99.9
   H(+) + succinate(2-) + L-cystathionine dizwitterion ⇌ L-cysteine zwitterion + O-succinyl-L-homoserinate(1-)  (intracellular)
   Genes: YPTS_0108 or MetaCyc_GHIH_195_MONOMER
   KEGG R03260

45. O-Succinyl-L-homoserine succinate-lyase (deaminating; 2-oxobutanoate-forming), EC 2.5.1.48, 4.2.99.9
   H(+) + H2O + O-succinyl-L-homoserinate(1-) ⇌ 2 H(+) + NH4(+) + 2-oxobutanoate + succinate(2-)  (intracellular)
   Genes: YPTS_0108 or MetaCyc_GHIH_195_MONOMER
   KEGG R00999